A KEGG organism pathway
Organism: Pseudomonas aeruginosa YL84 (Prokaryotes > Bacteria > other Gammaproteobacteria > Pseudomonas) (part 2 of 3)
Projected from a reference pathway through KEGG orthologs, so not all of it need apply to this organism.

[Reaction sequence 19 (genes listed for only part of it)]
(1) D-Glyceraldehyde 3-phosphate + Pyruvate <=> 1-Deoxy-D-xylulose 5-phosphate. Pyruvate + D-Glyceraldehyde 3-phosphate <=> 1-Deoxy-D-xylulose 5-phosphate + CO2 (R05636, EC 2.2.1.7). Catalysed by 1-deoxy-D-xylulose-5-phosphate synthase: AI22_29005.
(2) 1-Deoxy-D-xylulose 5-phosphate <=> 2-C-Methyl-D-erythritol 4-phosphate. 2-C-Methyl-D-erythritol 4-phosphate + NADP+ <=> 1-Deoxy-D-xylulose 5-phosphate + NADPH + H+ (R05688, EC 1.1.1.267). Catalysed by 1-deoxy-D-xylulose-5-phosphate reductoisomerase: AI22_26745.
(3) 2-C-Methyl-D-erythritol 4-phosphate <=> 4-(Cytidine 5'-diphospho)-2-C-methyl-D-erythritol. 2-C-Methyl-D-erythritol 4-phosphate + CTP <=> 4-(Cytidine 5'-diphospho)-2-C-methyl-D-erythritol + Diphosphate (R05633, EC 2.7.7.60). Catalysed by 2-C-methyl-D-erythritol 4-phosphate cytidylyltransferase: ispD (AI22_26660).
(4) 4-(Cytidine 5'-diphospho)-2-C-methyl-D-erythritol <=> 2-Phospho-4-(cytidine 5'-diphospho)-2-C-methyl-D-erythritol. 4-(Cytidine 5'-diphospho)-2-C-methyl-D-erythritol + ATP <=> 2-Phospho-4-(cytidine 5'-diphospho)-2-C-methyl-D-erythritol + ADP (R05634, EC 2.7.1.148). Catalysed by 4-diphosphocytidyl-2-C-methyl-D-erythritol kinase: ipk (AI22_08745).
(5) 2-Phospho-4-(cytidine 5'-diphospho)-2-C-methyl-D-erythritol <=> 2-C-Methyl-D-erythritol 2,4-cyclodiphosphate. 2-Phospho-4-(cytidine 5'-diphospho)-2-C-methyl-D-erythritol <=> 2-C-Methyl-D-erythritol 2,4-cyclodiphosphate + CMP (R05637, EC 4.6.1.12). Catalysed by 2-C-methyl-D-erythritol 2,4-cyclodiphosphate synthase: ispF (AI22_26630).
(6) 2-C-Methyl-D-erythritol 2,4-cyclodiphosphate <=> 1-Hydroxy-2-methyl-2-butenyl 4-diphosphate. 2-C-Methyl-D-erythritol 2,4-cyclodiphosphate + 2 Reduced ferredoxin <=> 1-Hydroxy-2-methyl-2-butenyl 4-diphosphate + H2O + 2 Oxidized ferredoxin (R08689, EC 1.17.7.1). Catalysed by (E)-4-hydroxy-3-methylbut-2-enyl-diphosphate synthase: AI22_27555. Alternatively: 1-Hydroxy-2-methyl-2-butenyl 4-diphosphate + H2O + Oxidized flavodoxin <=> 2-C-Methyl-D-erythritol 2,4-cyclodiphosphate + Reduced flavodoxin (R10859, EC 1.17.7.3). Catalysed by (E)-4-hydroxy-3-methylbut-2-enyl-diphosphate synthase: AI22_27555.
(7) 1-Hydroxy-2-methyl-2-butenyl 4-diphosphate <=> Isopentenyl diphosphate. 1-Hydroxy-2-methyl-2-butenyl 4-diphosphate + 2 Reduced ferredoxin + 2 H+ <=> Isopentenyl diphosphate + 2 Oxidized ferredoxin + H2O (R05884, EC 1.17.7.4). Catalysed by 4-hydroxy-3-methylbut-2-en-1-yl diphosphate reductase: AI22_09335.
(8) Isopentenyl diphosphate <=> Dimethylallyl diphosphate. Reaction R01123. No gene is listed for this step.

[Reaction sequence 20 (genes listed for only part of it)]
(1) L-Aspartate <=> 4-Phospho-L-aspartate. Reaction R00480 (AI22_12020), as in step 1 of reaction sequence 12.
(2) 4-Phospho-L-aspartate <=> L-Aspartate 4-semialdehyde. Reaction R02291 (AI22_24085), as in step 2 of reaction sequence 12.
(3) L-Aspartate 4-semialdehyde <=> (2S,4S)-4-Hydroxy-2,3,4,5-tetrahydrodipicolinate. L-Aspartate 4-semialdehyde + Pyruvate <=> (2S,4S)-4-Hydroxy-2,3,4,5-tetrahydrodipicolinate + H2O (R10147, EC 4.3.3.7). Catalysed by 4-hydroxy-tetrahydrodipicolinate synthase: AI22_00030, AI22_02795, AI22_13020, AI22_29735.
(4) (2S,4S)-4-Hydroxy-2,3,4,5-tetrahydrodipicolinate <=> 2,3,4,5-Tetrahydrodipicolinate. 2,3,4,5-Tetrahydrodipicolinate + NAD+ + H2O <=> (2S,4S)-4-Hydroxy-2,3,4,5-tetrahydrodipicolinate + NADH + H+ (R04198, EC 1.17.1.8). Catalysed by 4-hydroxy-tetrahydrodipicolinate reductase: AI22_08125. Alternatively: 2,3,4,5-Tetrahydrodipicolinate + NADP+ + H2O <=> (2S,4S)-4-Hydroxy-2,3,4,5-tetrahydrodipicolinate + NADPH + H+ (R04199, EC 1.17.1.8). Catalysed by 4-hydroxy-tetrahydrodipicolinate reductase: AI22_08125.
(5) 2,3,4,5-Tetrahydrodipicolinate <=> LL-2,6-Diaminoheptanedioate. Reaction R07613. No gene is listed for this step.
(6) LL-2,6-Diaminoheptanedioate <=> meso-2,6-Diaminoheptanedioate (R02735, EC 5.1.1.7). Catalysed by diaminopimelate epimerase: dapF (AI22_05445).
(7) meso-2,6-Diaminoheptanedioate <=> L-Lysine. meso-2,6-Diaminoheptanedioate <=> L-Lysine + CO2 (R00451, EC 4.1.1.20). Catalysed by diaminopimelate decarboxylase: AI22_05450.

[Reaction sequence 21 (genes listed for only part of it)]
(1) Acetyl-CoA + Oxaloacetate <=> Citrate. Citrate + CoA <=> Acetyl-CoA + H2O + Oxaloacetate (R00351, EC 2.3.3.1, 2.3.3.5). Catalysed by citrate synthase: gltA (AI22_15870); 2-methylcitrate synthase: AI22_11485.
(2) Citrate <=> cis-Aconitate. Citrate <=> cis-Aconitate + H2O (R01325, EC 4.2.1.3). Catalysed by aconitate hydratase 2 / 2-methylisocitrate dehydratase: AI22_16925; aconitate hydratase A / 2-methylisocitrate dehydratase: AI22_15775.
(3) cis-Aconitate <=> Isocitrate. Isocitrate <=> cis-Aconitate + H2O (R01900, EC 4.2.1.3). Catalysed by aconitate hydratase 2 / 2-methylisocitrate dehydratase: AI22_16925; aconitate hydratase A / 2-methylisocitrate dehydratase: AI22_15775.
(4) Isocitrate <=> Glyoxylate. Isocitrate <=> Succinate + Glyoxylate (R00479, EC 4.1.3.1). Catalysed by isocitrate/methylisocitrate lyase: AI22_21475.
(5) Acetyl-CoA + Glyoxylate <=> (S)-Malate. (S)-Malate + CoA <=> Acetyl-CoA + H2O + Glyoxylate (R00472, EC 2.3.3.9). Catalysed by malate synthase: AI22_01465.
(6) (S)-Malate <=> Oxaloacetate. Reaction R00342. No gene is listed for this step.

[Reaction sequence 22 (genes listed for only part of it)]
(1) D-Glucose 1-phosphate <=> ADP-glucose. Reaction R00948. No gene is listed for this step.
(2) ADP-glucose <=> Amylose. ADP-glucose + Amylose <=> ADP + Amylose (R02421, EC 2.4.1.21). Catalysed by starch synthase: AI22_18900.
(3) Amylose <=> Starch (R02110, EC 2.4.1.18). Catalysed by 1,4-alpha-glucan branching enzyme: AI22_18840.
(4) Starch <=> Maltodextrin. Starch + n H2O <=> (n+1) Maltodextrin (R11261, EC 3.2.1.68). Catalysed by isoamylase: AI22_18875.
(5) Maltodextrin <=> 1-alpha-D-[(1->4)-alpha-D-Glucosyl](n-1)-alpha-D-glucopyranoside (R01824, EC 5.4.99.15). Catalysed by (1->4)-alpha-D-glucan 1-alpha-D-glucosylmutase: AI22_18885.
(6) 1-alpha-D-[(1->4)-alpha-D-Glucosyl](n-1)-alpha-D-glucopyranoside <=> alpha,alpha-Trehalose. 1-alpha-D-[(1->4)-alpha-D-Glucosyl](n-1)-alpha-D-glucopyranoside + H2O <=> alpha,alpha-Trehalose + Maltodextrin (R11256, EC 3.2.1.141). Catalysed by maltooligosyltrehalose trehalohydrolase: AI22_18895.

[Reaction sequence 23 (genes listed for only part of it)]
(1) Ammonia <=> L-Glutamine. ATP + L-Glutamate + Ammonia <=> ADP + Orthophosphate + L-Glutamine (R00253, EC 6.3.1.2). Catalysed by glutamine synthetase: AI22_02410, AI22_02420, AI22_04180, AI22_04255, glnA (AI22_06290), AI22_15795, AI22_18295, AI22_25320.
(2) L-Glutamine <=> Carbamoyl phosphate. 2 ATP + L-Glutamine + HCO3- + H2O <=> 2 ADP + Orthophosphate + L-Glutamate + Carbamoyl phosphate (R00575, EC 6.3.5.5). Catalysed by carbamoyl-phosphate synthase large subunit: carB (AI22_08140); carbamoyl-phosphate synthase small subunit: AI22_08130.
(3) Carbamoyl phosphate <=> L-Citrulline. Carbamoyl phosphate + L-Ornithine <=> Orthophosphate + L-Citrulline (R01398, EC 2.1.3.3). Catalysed by ornithine carbamoyltransferase: AI22_06000, AI22_26170.
(4) L-Citrulline <=> N-(L-Arginino)succinate. ATP + L-Citrulline + L-Aspartate <=> AMP + Diphosphate + N-(L-Arginino)succinate (R01954, EC 6.3.4.5). Catalysed by argininosuccinate synthase: AI22_26110.
(5) N-(L-Arginino)succinate <=> L-Arginine. N-(L-Arginino)succinate <=> Fumarate + L-Arginine (R01086, EC 4.3.2.1). Catalysed by argininosuccinate lyase: AI22_05525.
(6) L-Arginine <=> CO2 + Ammonia. Reaction R13308. No gene is listed for this step.

[Reaction sequence 24]
(1) Dimethylallyl diphosphate + Isopentenyl diphosphate <=> Geranyl diphosphate. Dimethylallyl diphosphate + Isopentenyl diphosphate <=> Diphosphate + Geranyl diphosphate (R01658, EC 2.5.1.1). Catalysed by geranylgeranyl diphosphate synthase, type II: AI22_29000.
(2) Geranyl diphosphate + Isopentenyl diphosphate <=> trans,trans-Farnesyl diphosphate. Geranyl diphosphate + Isopentenyl diphosphate <=> Diphosphate + trans,trans-Farnesyl diphosphate (R02003, EC 2.5.1.10). Catalysed by geranylgeranyl diphosphate synthase, type II: AI22_29000.
(3) trans,trans-Farnesyl diphosphate + Isopentenyl diphosphate <=> Geranylgeranyl diphosphate. trans,trans-Farnesyl diphosphate + Isopentenyl diphosphate <=> Diphosphate + Geranylgeranyl diphosphate (R02061, EC 2.5.1.29). Catalysed by geranylgeranyl diphosphate synthase, type II: AI22_29000.

[Further reactions]
  3-Oxo-OPC8-CoA <=> OPC6-CoA. OPC6-CoA + Acetyl-CoA <=> CoA + 3-Oxo-OPC8-CoA (R07891, EC 2.3.1.16). Catalysed by acetyl-CoA acyltransferase: AI22_23170, fadA (AI22_23545), AI22_25855.
  3-Oxo-OPC6-CoA <=> OPC4-CoA. OPC4-CoA + Acetyl-CoA <=> CoA + 3-Oxo-OPC6-CoA (R07895, EC 2.3.1.16). Catalysed by acetyl-CoA acyltransferase: AI22_23170, fadA, AI22_25855.
  3-Oxo-OPC4-CoA <=> (+)-7-Isojasmonic acid CoA. (+)-7-Isojasmonic acid CoA + Acetyl-CoA <=> CoA + 3-Oxo-OPC4-CoA (R07899, EC 2.3.1.16). Catalysed by acetyl-CoA acyltransferase: AI22_23170, fadA, AI22_25855.
  Acetyl-CoA <=> Acetoacetyl-CoA. 2 Acetyl-CoA <=> CoA + Acetoacetyl-CoA (R00238, EC 2.3.1.16, 2.3.1.9). Catalysed by acetyl-CoA C-acetyltransferase: AI22_07990, AI22_16665, AI22_18085, AI22_21050, AI22_28410; acetyl-CoA acyltransferase: AI22_23170, fadA, AI22_25855.
  trans-Anhydromevalonate 5-phosphate <=> Isopentenyl phosphate. trans-Anhydromevalonate 5-phosphate <=> Isopentenyl phosphate + CO2 (R12895, EC 4.1.1.126). Catalysed by flavin prenyltransferase: AI22_28880.
  Chorismate <=> Isochorismate (R01717, EC 5.4.4.2). Catalysed by salicylate biosynthesis isochorismate synthase: AI22_00245.
  1,4-Dihydroxy-2-naphthoyl-CoA <=> 1,4-Dihydroxy-2-naphthoate. 1,4-Dihydroxy-2-naphthoyl-CoA + H2O <=> 1,4-Dihydroxy-2-naphthoate + CoA (R07262, EC 3.1.2.28). Catalysed by 1,4-dihydroxy-2-naphthoyl-CoA hydrolase: AI22_16055.
  2-Phosphoglycolate <=> Glycolate. 2-Phosphoglycolate + H2O <=> Glycolate + Orthophosphate (R01334, EC 3.1.3.18). Catalysed by phosphoglycolate phosphatase: AI22_00825, AI22_03560, AI22_23345.
  Glycolate + Oxygen <=> Glyoxylate + Hydrogen peroxide (R00475, EC 1.1.3.15). Catalysed by glycolate dehydrogenase FAD-linked subunit: AI22_05060; glycolate dehydrogenase FAD-binding subunit: glcE (AI22_05065); glycolate dehydrogenase iron-sulfur subunit: glcF (AI22_05070).
  Hydrogen peroxide <=> Oxygen. 2 Hydrogen peroxide <=> Oxygen + 2 H2O (R00009, EC 1.11.1.6). Catalysed by catalase: AI22_00270, AI22_09045, katE (AI22_18810).
  Glyoxylate + L-Glutamate <=> 2-Oxoglutarate + Glycine. Glycine + 2-Oxoglutarate <=> Glyoxylate + L-Glutamate (R00372, EC 2.6.1.-). Catalysed by 2-aminoadipate transaminase: AI22_16240.
  Glycine <=> L-Serine. 5,10-Methylenetetrahydrofolate + Glycine + H2O <=> Tetrahydrofolate + L-Serine (R00945, EC 2.1.2.1). Catalysed by glycine hydroxymethyltransferase: glyA (AI22_04730), glyA (AI22_09100), glyA (AI22_20515).
  Hydroxypyruvate <=> D-Glycerate. D-Glycerate + NAD+ <=> Hydroxypyruvate + NADH + H+ (R01388, EC 1.1.1.29, 1.1.1.81). Catalysed by glycerate dehydrogenase: AI22_08970; glyoxylate/hydroxypyruvate/2-ketogluconate reductase: AI22_28265.
  Hydroxypyruvate <=> D-Glycerate. D-Glycerate + NADP+ <=> Hydroxypyruvate + NADPH + H+ (R01392, EC 1.1.1.79, 1.1.1.81). Catalysed by glyoxylate/hydroxypyruvate/2-ketogluconate reductase: AI22_28265.
  Glycine <=> Ammonia. Glycine + Tetrahydrofolate + NAD+ <=> 5,10-Methylenetetrahydrofolate + Ammonia + CO2 + NADH + H+ (R01221, EC 1.4.1.27). Catalysed by glycine cleavage system P protein (glycine dehydrogenase): AI22_05790, AI22_20520; dihydrolipoyl dehydrogenase: AI22_07750, AI22_15905, AI22_19485; glycine cleavage system T protein (aminomethyltransferase): gcvT (AI22_05780), gcvT (AI22_20505); glycine cleavage system H protein: AI22_05785, AI22_07935, AI22_20525.
  Demethylmenaquinol <=> Menaquinol. Demethylmenaquinol + S-Adenosyl-L-methionine <=> Menaquinol + S-Adenosyl-L-homocysteine (R09736, EC 2.1.1.163). Catalysed by demethylmenaquinone methyltransferase / 2-methoxy-6-polyprenyl-1,4-benzoquinol methylase: ubiE.
  3,4-Dihydroxy-L-phenylalanine <=> 4,5-seco-Dopa. 3,4-Dihydroxy-L-phenylalanine + Oxygen <=> 4,5-seco-Dopa (R08836, EC 1.13.11.-). Catalysed by 4,5-DOPA dioxygenase extradiol: AI22_22650.
  D-Fructose 6-phosphate <=> D-Mannose 6-phosphate. D-Mannose 6-phosphate <=> D-Fructose 6-phosphate (R00772, EC 5.3.1.8). Catalysed by mannose-1-phosphate guanylyltransferase / mannose-6-phosphate isomerase: AI22_04535, AI22_19395, AI22_26240.
  D-Mannose 6-phosphate <=> D-Mannose 1-phosphate (R01818, EC 5.4.2.8). Catalysed by phosphomannomutase / phosphoglucomutase: AI22_05225.
  D-Mannose 1-phosphate <=> GDP-mannose. GTP + D-Mannose 1-phosphate <=> Diphosphate + GDP-mannose (R00885, EC 2.7.7.13). Catalysed by mannose-1-phosphate guanylyltransferase / mannose-6-phosphate isomerase: AI22_04535, AI22_19395, AI22_26240.
  Anthraniloyl-CoA <=> 2-Methylquinolin-4-ol. Anthraniloyl-CoA + 2 Malonyl-CoA <=> 2-Methylquinolin-4-ol + 3 CO2 + 3 CoA (R12049, EC 2.3.1.-). Catalysed by acyl carrier protein: acpP (AI22_17390), acpP (AI22_23305), AI22_25210.
  Indoleglycerol phosphate <=> Indole. Indoleglycerol phosphate <=> Indole + D-Glyceraldehyde 3-phosphate (R02340, EC 4.2.1.20). Catalysed by tryptophan synthase alpha chain: trpA; tryptophan synthase beta chain: AI22_03725.
  L-Methionine <=> S-Adenosyl-L-methionine. Orthophosphate + Diphosphate + S-Adenosyl-L-methionine <=> ATP + L-Methionine + H2O (R00177, EC 2.5.1.6). Catalysed by S-adenosylmethionine synthetase: AI22_01140.
  L-4-Hydroxyphenylglycine + L-Arginine + L-Serine <=> Nocardicin G. 5 ATP + 3 L-4-Hydroxyphenylglycine + L-Arginine + L-Serine + H2O <=> 5 AMP + 5 Diphosphate + Nocardicin G + L-4-Hydroxyphenylglycyl-L-arginine (R10880). Catalysed by MbtH protein: AI22_20300.
  Siroheme <=> 12,18-Didecarboxysiroheme. Siroheme <=> 12,18-Didecarboxysiroheme + 2 CO2 (R12000, EC 4.1.1.111). Catalysed by siroheme decarboxylase: AI22_01305, AI22_01310, AI22_01315, AI22_01320.
  L-Arogenate <=> L-Phenylalanine. L-Arogenate <=> L-Phenylalanine + H2O + CO2 (R00691, EC 4.2.1.51, 4.2.1.91). Catalysed by cyclohexadienyl dehydratase: AI22_25960; chorismate mutase / prephenate dehydratase: AI22_24325.
  3-Dehydroshikimate <=> 3,4-Dihydroxybenzoate. 3-Dehydroshikimate <=> 3,4-Dihydroxybenzoate + H2O (R01627, EC 4.2.1.118). Catalysed by 3-dehydroshikimate dehydratase: AI22_02700.
  L-Glutamate + L-Cysteine => gamma-L-Glutamyl-L-cysteine. ATP + L-Glutamate + L-Cysteine <=> ADP + Orthophosphate + gamma-L-Glutamyl-L-cysteine (R00894, EC 6.3.2.2). Catalysed by glutamate---cysteine ligase: AI22_05840.
  trans,trans-Farnesyl diphosphate <=> di-trans,poly-cis-Undecaprenyl diphosphate. trans,trans-Farnesyl diphosphate + 8 Isopentenyl diphosphate <=> di-trans,poly-cis-Undecaprenyl diphosphate + 8 Diphosphate (R06447, EC 2.5.1.31). Catalysed by undecaprenyl diphosphate synthase: AI22_26755.
  trans,trans-Farnesyl diphosphate <=> all-trans-Octaprenyl diphosphate. trans,trans-Farnesyl diphosphate + 5 Isopentenyl diphosphate <=> all-trans-Octaprenyl diphosphate + 5 Diphosphate (R09248, EC 2.5.1.90). Catalysed by octaprenyl-diphosphate synthase: AI22_09275.
  Acyl-carrier protein + Malonyl-CoA <=> Malonyl-[acyl-carrier protein]. Malonyl-CoA + Acyl-carrier protein <=> CoA + Malonyl-[acyl-carrier protein] (R01626, EC 2.3.1.39). Catalysed by [acyl-carrier-protein] S-malonyltransferase: AI22_23315.
  Acetyl-CoA <=> Malonyl-CoA. ATP + Acetyl-CoA + HCO3- <=> ADP + Orthophosphate + Malonyl-CoA (R00742, EC 6.4.1.2). Catalysed by acetyl-CoA carboxylase, biotin carboxylase subunit: AI22_01405, AI22_07655; acetyl-CoA carboxylase carboxyl transferase subunit alpha: AI22_26690; acetyl-CoA carboxylase carboxyl transferase subunit beta: AI22_24060; acetyl-CoA carboxylase biotin carboxyl carrier protein: AI22_01410, AI22_07660.
  Acetaldehyde <=> Acetate. Acetaldehyde + NAD+ + H2O <=> Acetate + NADH + H+ (R00710, EC 1.2.1.3). Catalysed by aldehyde dehydrogenase (NAD+): AI22_07400.
  Acetate <=> Acetyl-CoA. ATP + Acetate + CoA <=> AMP + Diphosphate + Acetyl-CoA (R00235, EC 6.2.1.1). Catalysed by acetyl-CoA synthetase: AI22_08265, AI22_11935, AI22_21060.
  Propanoyl-CoA + Acetyl-CoA <=> 2-Methylacetoacetyl-CoA. Propanoyl-CoA + Acetyl-CoA <=> CoA + 2-Methylacetoacetyl-CoA (R00927, EC 2.3.1.16). Catalysed by acetyl-CoA acyltransferase: AI22_23170, fadA, AI22_25855.
  cis-beta-D-Glucosyl-2-hydroxycinnamate <=> cis-2-Hydroxycinnamate. cis-beta-D-Glucosyl-2-hydroxycinnamate + H2O <=> cis-2-Hydroxycinnamate + D-Glucose (R04998, EC 3.2.1.21). Catalysed by beta-glucosidase: AI22_16610.
  Acetaldehyde <=> Acetate. Acetaldehyde + NADP+ + H2O <=> Acetate + NADPH + H+ (R00711, EC 1.2.1.-). Catalysed by aldehyde dehydrogenase: AI22_18000, AI22_28895.
  Malonyl-CoA <=> Dodecanoyl-[acyl-carrier protein]. Malonyl-CoA + Acetyl-CoA <=> Dodecanoyl-[acyl-carrier protein] (R11671). Catalysed by 3-oxoacyl-[acyl-carrier protein] reductase: AI22_02975, AI22_04170, AI22_07985, fabG (AI22_10210), AI22_14905, fabG (AI22_23310), AI22_29230; enoyl-[acyl-carrier protein] reductase I: AI22_17060; [acyl-carrier-protein] S-malonyltransferase: AI22_23315.
  4-Hydroxybenzoyl-CoA <=> 4-Hydroxybenzoate. 4-Hydroxybenzoyl-CoA + H2O <=> 4-Hydroxybenzoate + CoA (R01301, EC 3.1.2.23). Catalysed by 4-hydroxybenzoyl-CoA thioesterase: AI22_12370.
  L-Aspartate <=> Oxaloacetate. L-Aspartate + 2-Oxoglutarate <=> Oxaloacetate + L-Glutamate (R00355, EC 2.6.1.1). Catalysed by aspartate aminotransferase: AI22_11850.
  Oxaloacetate <=> Phosphoenolpyruvate. ATP + Oxaloacetate <=> ADP + Phosphoenolpyruvate + CO2 (R00341, EC 4.1.1.49). Catalysed by phosphoenolpyruvate carboxykinase (ATP): AI22_05895.
  Pyruvate <=> Phosphoenolpyruvate. ATP + Pyruvate + H2O <=> AMP + Phosphoenolpyruvate + Orthophosphate (R00199, EC 2.7.9.2). Catalysed by pyruvate, water dikinase: AI22_16840.
  Pyruvate <=> Phosphoenolpyruvate. ATP + Pyruvate <=> ADP + Phosphoenolpyruvate (R00200, EC 2.7.1.40). Catalysed by pyruvate kinase: AI22_10520, AI22_15050.
  Pyruvate <=> Acetyl-CoA. Pyruvate + CoA + NAD+ <=> Acetyl-CoA + CO2 + NADH + H+ (R00209, EC 1.2.1.104). Catalysed by pyruvate dehydrogenase E1 component: aceE (AI22_06800); dihydrolipoyl dehydrogenase: AI22_07750, AI22_15905, AI22_19485; pyruvate dehydrogenase E2 component (dihydrolipoyllysine-residue acetyltransferase): AI22_06795, AI22_29555.
  4-Coumarate <=> 4-Hydroxystyrene. 4-Coumarate <=> 4-Hydroxystyrene + CO2 (R02952, EC 4.1.1.102). Catalysed by flavin prenyltransferase: AI22_28880.
  Dopamine <=> 3,4-Dihydroxyphenylacetaldehyde. Dopamine + H2O + Oxygen <=> 3,4-Dihydroxyphenylacetaldehyde + Ammonia + Hydrogen peroxide (R04300, EC 1.4.3.4). Catalysed by monoamine oxidase: AI22_01765.
  L-Tyrosine <=> 3-(4-Hydroxyphenyl)pyruvate. L-Tyrosine + 2-Oxoglutarate <=> 3-(4-Hydroxyphenyl)pyruvate + L-Glutamate (R00734, EC 2.6.1.1, 2.6.1.57, 2.6.1.9). Catalysed by aspartate aminotransferase: AI22_11850; histidinol-phosphate aminotransferase: AI22_09915, AI22_20935, AI22_24320; aromatic-amino-acid transaminase: AI22_24215.
  Dimethylallyl diphosphate <=> tRNA containing 6-isopentenyladenosine. Dimethylallyl diphosphate + tRNA adenine <=> Diphosphate + tRNA containing 6-isopentenyladenosine (R01122, EC 2.5.1.75). Catalysed by tRNA dimethylallyltransferase: miaA (AI22_07160).
  Dimethylallyl diphosphate <=> 1-Hydroxy-2-methyl-2-butenyl 4-diphosphate. Dimethylallyl diphosphate + 2 Oxidized ferredoxin + H2O <=> 1-Hydroxy-2-methyl-2-butenyl 4-diphosphate + 2 Reduced ferredoxin + 2 H+ (R08210, EC 1.17.7.4). Catalysed by 4-hydroxy-3-methylbut-2-en-1-yl diphosphate reductase: AI22_09335.
  Menaquinone <=> Menaquinol. Menaquinone + H+ + NADH <=> Menaquinol + NAD+ (R02964, EC 1.6.5.2). Catalysed by NAD(P)H dehydrogenase (quinone): AI22_07010, AI22_11760, AI22_14180, AI22_14185; NAD(P)H dehydrogenase (quinone): AI22_12270.
  (1R,6R)-1,4,5,5a,6,9-Hexahydrophenazine-1,6-dicarboxylate <=> (1R,10aS)-1,4,10,10a-Tetrahydrophenazine-1,6-dicarboxylate. (1R,6R)-1,4,5,5a,6,9-Hexahydrophenazine-1,6-dicarboxylate + Oxygen <=> (1R,10aS)-1,4,10,10a-Tetrahydrophenazine-1,6-dicarboxylate + Hydrogen peroxide (R11489, EC 1.10.3.16). Catalysed by dihydrophenazinedicarboxylate synthase: AI22_00170, AI22_17575.
  (1R,10aS)-1,4,10,10a-Tetrahydrophenazine-1,6-dicarboxylate <=> (5aS)-5,5a-Dihydrophenazine-1,6-dicarboxylate. (1R,10aS)-1,4,10,10a-Tetrahydrophenazine-1,6-dicarboxylate + Oxygen <=> (5aS)-5,5a-Dihydrophenazine-1,6-dicarboxylate + Hydrogen peroxide (R11490, EC 1.10.3.16). Catalysed by dihydrophenazinedicarboxylate synthase: AI22_00170, AI22_17575.
  Phenazine-1-carboxylate <=> 1-Hydroxyphenazine. Phenazine-1-carboxylate + NADH + Oxygen + H+ <=> 1-Hydroxyphenazine + NAD+ + CO2 + H2O (R11578, EC 1.14.13.218). Catalysed by 5-methylphenazine-1-carboxylate 1-monooxygenase: AI22_00175.
  2,3-Dihydroxybenzoate <=> Enterochelin. 6 ATP + 3 2,3-Dihydroxybenzoate + 3 L-Serine <=> Enterochelin + 6 AMP + 6 Diphosphate (R07644, EC 6.3.2.14). Catalysed by enterobactin synthetase component D / holo-[acyl-carrier protein] synthase: AI22_13885.
  Isochorismate <=> Salicylate. Isochorismate <=> Salicylate + Pyruvate (R06602, EC 4.2.99.21). Catalysed by isochorismate pyruvate lyase: AI22_00240.
  Phylloquinol <=> Phylloquinone. Phylloquinone + NADH + H+ <=> Phylloquinol + NAD+ (R03816, EC 1.6.5.2). Catalysed by NAD(P)H dehydrogenase (quinone): AI22_07010, AI22_11760, AI22_14180, AI22_14185; NAD(P)H dehydrogenase (quinone): AI22_12270.
  Diacetyl <=> (S)-Acetoin. Diacetyl + NADH + H+ <=> (S)-Acetoin + NAD+ (R09078, EC 1.1.1.304). Catalysed by meso-butanediol dehydrogenase / (S,S)-butanediol dehydrogenase / diacetyl reductase: AI22_29535.
  L-Valine <=> 3-Methyl-2-oxobutanoic acid. L-Valine + Pyruvate <=> 3-Methyl-2-oxobutanoic acid + L-Alanine (R01215, EC 2.6.1.66). Catalysed by alanine-synthesizing transaminase: AI22_22595.
  L-Valine <=> 3-Methyl-2-oxobutanoic acid. L-Valine + H2O + NAD+ <=> 3-Methyl-2-oxobutanoic acid + Ammonia + NADH + H+ (R01434, EC 1.4.1.9). Catalysed by leucine dehydrogenase: AI22_25670.
  L-Isoleucine <=> (S)-3-Methyl-2-oxopentanoic acid. L-Isoleucine + NAD+ + H2O <=> (S)-3-Methyl-2-oxopentanoic acid + Ammonia + NADH + H+ (R02196, EC 1.4.1.9). Catalysed by leucine dehydrogenase: AI22_25670.
  2-Oxoglutarate <=> Succinyl-CoA. 2-Oxoglutarate + CoA + NAD+ <=> Succinyl-CoA + CO2 + NADH + H+ (R08549, EC 1.2.1.105). Catalysed by 2-oxoglutarate dehydrogenase E1 component: AI22_15895; dihydrolipoyl dehydrogenase: AI22_07750, AI22_15905, AI22_19485; 2-oxoglutarate dehydrogenase E2 component (dihydrolipoamide succinyltransferase): AI22_15900.
  L-Glutamate <=> 2-Oxoglutarate. 2 L-Glutamate + NADP+ <=> L-Glutamine + 2-Oxoglutarate + NADPH + H+ (R00114, EC 1.4.1.13). Catalysed by glutamate synthase (NADPH) large chain: gltB (AI22_06695); glutamate synthase (NADPH) small chain: AI22_06700.
  L-Glutamate <=> L-Glutamyl 5-phosphate. ATP + L-Glutamate <=> ADP + L-Glutamyl 5-phosphate (R00239, EC 2.7.2.11). Catalysed by glutamate 5-kinase: AI22_09295.
  L-Glutamate <=> N-Acetyl-L-glutamate. Acetyl-CoA + L-Glutamate <=> CoA + N-Acetyl-L-glutamate (R00259, EC 2.3.1.1). Catalysed by glutamate N-acetyltransferase / amino-acid N-acetyltransferase: argJ (AI22_10145); amino-acid N-acetyltransferase: AI22_05835; N-acetylglutamate synthase: AI22_09470.
  N-Acetyl-L-glutamate <=> N-Acetyl-L-glutamate 5-phosphate. ATP + N-Acetyl-L-glutamate <=> ADP + N-Acetyl-L-glutamate 5-phosphate (R02649, EC 2.7.2.8). Catalysed by acetylglutamate kinase: AI22_05220.
  L-Glutamate + L-Aspartate 4-semialdehyde <=> 2-Oxoglutarate + L-2,4-Diaminobutanoate (R06977, EC 2.6.1.76). Catalysed by diaminobutyrate-2-oxoglutarate transaminase: AI22_19210, AI22_20305.
  Uroporphyrinogen I <=> Coproporphyrinogen I. Uroporphyrinogen I <=> Coproporphyrinogen I + 4 CO2 (R04972, EC 4.1.1.37). Catalysed by uroporphyrinogen decarboxylase: hemE.
  Protoporphyrin <=> Magnesium protoporphyrin. ATP + Protoporphyrin + Magnesium cation + H2O <=> ADP + Orthophosphate + Magnesium protoporphyrin + 2 H+ (R03877, EC 6.6.1.1). Catalysed by magnesium chelatase subunit I: AI22_23180.
  Heme <=> Heme O. Heme + H2O + trans,trans-Farnesyl diphosphate <=> Heme O + Diphosphate (R07411, EC 2.5.1.141). Catalysed by heme o synthase: AI22_03315.
  Heme O <=> Heme A. Heme O + H2O + 2 Acceptor <=> Heme A + 2 Reduced acceptor (R07412, EC 1.17.99.9). Catalysed by heme a synthase: AI22_03320.
  Heme <=> Biliverdin-IX-delta. Heme + 3 Reduced acceptor + 3 Oxygen <=> Biliverdin-IX-delta + CO + Fe2+ + 3 Acceptor + 3 H2O (R11816, EC 1.14.99.58). Catalysed by heme oxygenase (biliverdin-IX-beta and delta-forming): AI22_10820; heme oxygenase (biliverdin-IX-beta and delta-forming): AI22_10215.
  3-Phospho-D-glycerate <=> 3-Phospho-D-glyceroyl phosphate. ATP + 3-Phospho-D-glycerate <=> ADP + 3-Phospho-D-glyceroyl phosphate (R01512, EC 2.7.2.3). Catalysed by phosphoglycerate kinase: AI22_01110.
  3-Phospho-D-glycerate <=> 3-Phosphonooxypyruvate. 3-Phospho-D-glycerate + NAD+ <=> 3-Phosphonooxypyruvate + NADH + H+ (R01513, EC 1.1.1.95). Catalysed by D-3-phosphoglycerate dehydrogenase / 2-oxoglutarate reductase: AI22_02310.
  Glycine <=> Hydrogen cyanide. Glycine + 2 Acceptor <=> Hydrogen cyanide + CO2 + 2 Reduced acceptor (R05704, EC 1.4.99.5). Catalysed by hydrogen cyanide synthase HcnA: AI22_19020; hydrogen cyanide synthase HcnB: AI22_19025; hydrogen cyanide synthase HcnC: AI22_19030.
  L-Serine <=> Pyruvate. L-Serine <=> Pyruvate + Ammonia (R00220, EC 4.3.1.17, 4.3.1.19). Catalysed by L-serine dehydratase: AI22_04915, AI22_20510; threonine dehydratase: AI22_02230, AI22_11750, AI22_15325.
  L-Serine <=> O-Phospho-L-serine. O-Phospho-L-serine + H2O <=> L-Serine + Orthophosphate (R00582, EC 3.1.3.3). Catalysed by phosphoserine phosphatase: AI22_07085; phosphoserine / homoserine phosphotransferase: thrH.
  O-Phospho-L-serine <=> 3-Phosphonooxypyruvate. O-Phospho-L-serine + 2-Oxoglutarate <=> 3-Phosphonooxypyruvate + L-Glutamate (R04173, EC 2.6.1.52). Catalysed by phosphoserine aminotransferase: AI22_24330.
  L-Serine <=> L-Cysteine. L-Serine + Hydrogen sulfide <=> L-Cysteine + H2O (R00891, EC 4.2.1.22). Catalysed by cystathionine beta-synthase: AI22_01875.
  L-Serine <=> L-Cystathionine. L-Serine + L-Homocysteine <=> L-Cystathionine + H2O (R01290, EC 4.2.1.22). Catalysed by cystathionine beta-synthase: AI22_01875.
  L-Cystathionine <=> L-Cysteine. L-Cystathionine + H2O <=> L-Cysteine + Ammonia + 2-Oxobutanoate (R01001, EC 4.4.1.1). Catalysed by cystathionine gamma-lyase: AI22_01870.
  L-Homocysteine <=> L-Methionine. 5-Methyltetrahydrofolate + L-Homocysteine <=> Tetrahydrofolate + L-Methionine (R00946, EC 2.1.1.13). Catalysed by 5-methyltetrahydrofolate--homocysteine methyltransferase: metH (AI22_17255).
  2-(2'-Methylthio)ethylmalic acid <=> 3-(2'-Methylthio)ethylmalic acid (R08620, EC 4.2.1.170). Catalysed by 3-isopropylmalate/(R)-2-methylmalate dehydratase large subunit: AI22_24105.
  2-Oxo-5-methylthiopentanoic acid <=> Homomethionine. 2-Oxo-5-methylthiopentanoic acid + L-Amino acid <=> Homomethionine + 2-Oxo acid (R08622, EC 2.6.1.-). Catalysed by branched-chain amino acid aminotransferase: AI22_06810.
  L-Homocysteine <=> L-Methionine. 5-Methyltetrahydropteroyltri-L-glutamate + L-Homocysteine <=> Tetrahydropteroyltri-L-glutamate + L-Methionine (R04405, EC 2.1.1.14). Catalysed by 5-methyltetrahydropteroyltriglutamate--homocysteine methyltransferase: AI22_17695.
  D-Glycerate <=> 2-Phospho-D-glycerate. D-Glycerate + ATP <=> 2-Phospho-D-glycerate + ADP (R08572, EC 2.7.1.165). Catalysed by glycerate 2-kinase: AI22_13250; glycerate 2-kinase: AI22_15055.
  2-Phospho-D-glycerate <=> Phosphoenolpyruvate. 2-Phospho-D-glycerate <=> Phosphoenolpyruvate + H2O (R00658, EC 4.2.1.11). Catalysed by enolase 1/2/3: eno (AI22_26670).
  2-Phospho-D-glycerate <=> 3-Phospho-D-glycerate (R01518, EC 5.4.2.12). Catalysed by 2,3-bisphosphoglycerate-independent phosphoglycerate mutase: AI22_06230.
  Ammonia <=> Carbamoyl phosphate. ATP + Ammonia + HCO3- <=> ADP + Carbamoyl phosphate + H2O (R00150, EC 2.7.2.2). Catalysed by carbamate kinase: AI22_05995.
  Ammonia <=> L-Glutamine. L-Glutamine + H2O <=> L-Glutamate + Ammonia (R00256, EC 3.5.1.2, 3.5.1.38, 6.3.5.5). Catalysed by glutaminase: AI22_16155; carbamoyl-phosphate synthase large subunit: carB; carbamoyl-phosphate synthase small subunit: AI22_08130; glutamin-(asparagin-)ase: AI22_15380.
  L-Proline <=> (S)-1-Pyrroline-5-carboxylate. L-Proline + NAD+ <=> (S)-1-Pyrroline-5-carboxylate + NADH + H+ (R01248, EC 1.5.1.2). Catalysed by pyrroline-5-carboxylate reductase: AI22_01905.
  L-Proline <=> (S)-1-Pyrroline-5-carboxylate. L-Proline + NADP+ <=> (S)-1-Pyrroline-5-carboxylate + NADPH + H+ (R01251, EC 1.5.1.2). Catalysed by pyrroline-5-carboxylate reductase: AI22_01905.
  L-Proline <=> (S)-1-Pyrroline-5-carboxylate. L-Proline + Quinone <=> (S)-1-Pyrroline-5-carboxylate + Hydroquinone (R01253, EC 1.5.5.2). Catalysed by RHH-type transcriptional regulator, proline utilization regulon repressor / proline dehydrogenase / delta 1-pyrroline-5-carboxylate dehydrogenase: AI22_11410.
  ATP + Glycerol <=> ADP + sn-Glycerol 3-phosphate (R00847, EC 2.7.1.30). Catalysed by glycerol kinase: AI22_14995, AI22_26390, glpK (AI22_26405).
  Links D-Glyceraldehyde and D-Glycerate. D-Glyceraldehyde + NAD+ + H2O <=> D-Glycerate + NADH + H+ (R01752, EC 1.2.1.3). Catalysed by aldehyde dehydrogenase (NAD+): AI22_07400.
  Links Triacylglycerol and 1,2-Diacyl-sn-glycerol. Triacylglycerol + H2O <=> 1,2-Diacyl-sn-glycerol + Fatty acid (R02250, EC 3.1.1.3). Catalysed by triacylglycerol lipase: AI22_07840, AI22_22770.
  CDP-diacylglycerol <=> Phosphatidylserine. CDP-diacylglycerol + L-Serine <=> CMP + Phosphatidylserine (R01800, EC 2.7.8.8). Catalysed by CDP-diacylglycerol---serine O-phosphatidyltransferase: AI22_08470.
  Phosphatidylserine <=> Phosphatidylethanolamine. Phosphatidylserine <=> Phosphatidylethanolamine + CO2 (R02055, EC 4.1.1.65). Catalysed by phosphatidylserine decarboxylase: AI22_07100.

Name of this pathway: Biosynthesis of secondary metabolites - Pseudomonas aeruginosa YL84
KEGG pathway paeg01110
